Cardiolipin Biosynthesis CL(8:0/i-13:0/17:0/i-19:0) (SMP0555496)

Organism: Bos taurus
Category: Metabolite Pathway / Metabolic
Propagated by homology from SMP0377933

Description
Cardiolipin (CL) is an important component of the inner mitochondrial membrane where it constitutes about 20% of the total lipid composition. It is essential for the optimal function of numerous enzymes that are involved in mitochondrial energy metabolism (Wikipedia). Cardiolipin biosynthesis occurs mainly in the mitochondria, but there also exists an alternative synthesis route for CDP-diacylglycerol that takes place in the endoplasmic reticulum. This second route may supplement this pathway. All membrane-localized enzymes are coloured dark green in the image. First, dihydroxyacetone phosphate (or glycerone phosphate) from glycolysis is used by the cytosolic enzyme glycerol-3-phosphate dehydrogenase [NAD(+)] to synthesize sn-glycerol 3-phosphate. Second, the mitochondrial outer membrane enzyme glycerol-3-phosphate acyltransferase esterifies an acyl-group to the sn-1 position of sn-glycerol 3-phosphate to form 1-acyl-sn-glycerol 3-phosphate (lysophosphatidic acid or LPA). Third, the enzyme 1-acyl-sn-glycerol-3-phosphate acyltransferase converts LPA into phosphatidic acid (PA or 1,2-diacyl-sn-glycerol 3-phosphate) by esterifying an acyl-group to the sn-2 position of the glycerol backbone. PA is then transferred to the inner mitochondrial membrane to continue cardiolipin synthesis. Fourth, magnesium-dependent phosphatidate cytidylyltransferase catalyzes the conversion of PA into CDP-diacylglycerol. Fifth, CDP-diacylglycerol--glycerol-3-phosphate 3-phosphatidyltransferase synthesizes phosphatidylglycerophosphate (PGP). Sixth, phosphatidylglycerophosphatase and protein-tyrosine phosphatase dephosphorylates PGP to form phosphatidylglycerol (PG). Last, cardiolipin synthase catalyzes the synthesis of cardiolipin by transferring a phosphatidyl group from a second CDP-diacylglycerol to PG. It requires a divalent metal cation cofactor.

Proteins
Glycerol-3-phosphate dehydrogenase [NAD(+)], cytoplasmic (GPD1, Q5EA88); Glycerol-3-phosphate dehydrogenase [NAD(+)], cytoplasmic (GPD1, Q2HJE6); Phosphatidate cytidylyltransferase 2 (CDS2, A0JNC1); CDP-diacylglycerol--glycerol-3-phosphate 3-phosphatidyltransferase, mitochondrial (PGS1, Q2KJ28); Glycerol-3-phosphate acyltransferase; 1-Acyl-sn-glycerol-3-phosphate acyltransferase epsilon; Phosphatidylglycerophosphatase and protein-tyrosine phosphatase 1; Cardiolipin synthase

Genes in the diagram
GPAM, AGPAT4, PTPMT1, CRLS1

Metabolites
Coenzyme A; Cytidine monophosphate; Cytidine triphosphate; Dihydroxyacetone phosphate; Glycerol 3-phosphate; Hydrogen Ion; Isotridecanoyl-CoA; LysoPA(8:0/0:0); NAD; NADH; Octanoyl-CoA; PA(8:0/i-13:0); PG(16:0/16:0); Phosphate; Pyrophosphate; Water

Reactions among these elements
1. Dihydroxyacetone phosphate + NADH => Glycerol 3-phosphate + NAD; catalyst: Glycerol-3-phosphate dehydrogenase [NAD(+)], cytoplasmic (GPD1)
2. Octanoyl-CoA + Glycerol 3-phosphate => Coenzyme A + LysoPA(8:0/0:0); catalyst: Glycerol-3-phosphate acyltransferase (GNPAT)
3. LysoPA(8:0/0:0) + Isotridecanoyl-CoA => Coenzyme A + PA(8:0/i-13:0); catalyst: 1-Acyl-sn-glycerol-3-phosphate acyltransferase epsilon

References
PMID 16305752, PMID 16276094, PMID 19393038